One subsystem of SRR9220193.asm1 (Gibbons-Lab/2021_microbiome_course_data), a genome-scale metabolic model of an organism or community that the file does not name: 3 reactions and 4 genes.
The model file names no subsystems; reactions are grouped by the subsystem or pathway that their identifiers have in BiGG, VMH, KEGG or MetaCyc, so a group may be only a fragment of its pathway.

reaction | equation | compartment | EC | gene rule | PMID
Phosphoribosylamine---glycine ligase | ATP + Glycine + 5-Phospho-beta-D-ribosylamine <=> ADP + N1-(5-Phospho-D-ribosyl)glycinamide + H+ + Phosphate | cytosol | 6.3.4.13 | k141_180_62 | -
Phosphoribosylformylglycinamidine cyclo-ligase | ATP + 2-(Formamido)-N1-(5-phospho-D-ribosyl)acetamidine => ADP + 5-amino-1-(5-phospho-D-ribosyl)imidazole + Phosphate + H+ | cytosol | 6.3.3.1 | k141_180_65 | -
Phosphoribosylaminoimidazole carboxylase  ATP dependent | 5-amino-1-(5-phospho-D-ribosyl)imidazole + ATP + CO2 + H2O => 5-amino-1-(5-phospho-D-ribosyl)imidazole-4-carboxylate + ADP + 2 H+ + Phosphate | cytosol | - | k141_180_73 and k141_180_74 | -

Genes: k141_180_73, k141_180_74, k141_180_62, k141_180_65

Subsystem: Purine metabolism (De novo)